One subsystem of 700097 (SBRG/Pseudomonas_putida_GEMs), a genome-scale metabolic model of an organism or community that the file does not name: 39 reactions and 28 genes.
The model file names no subsystems; reactions are grouped by the subsystem or pathway that their identifiers have in BiGG, VMH, KEGG or MetaCyc, so a group may be only a fragment of its pathway.

1. acyl CoA dehydrogenase butanoyl CoA, EC 1.3.99.2
   Butanoyl-CoA + FAD <-> Crotonoyl-CoA + FADH2  (cytosol)
   Genes: PP_1893 or PP_2216

2. 3 hydroxyacyl CoA dehydratase 3 hydroxybutanoyl CoA, EC 4.2.1.17
   (S)-3-Hydroxybutanoyl-CoA <-> Crotonoyl-CoA + H2O  (cytosol)
   Genes: PP_2217 or PP_2136

3. acyl CoA dehydrogenase hexanoyl CoA, EC 1.3.99.3
   FAD + Hexanoyl-CoA (n-C6:0CoA) <-> FADH2 + Trans-Hex-2-enoyl-CoA  (cytosol)
   Genes: PP_2216 or PP_1893

4. 3 hydroxyacyl CoA dehydratase 3 hydroxyhexanoyl CoA, EC 4.2.1.17
   (S)-3-Hydroxyhexanoyl-CoA <-> H2O + Trans-Hex-2-enoyl-CoA  (cytosol)
   Genes: PP_2217 or PP_2136
   MetaNetX MNXR97887

5. acyl CoA dehydrogenase octanoyl CoA, EC 1.3.99.3
   FAD + Octanoyl-CoA (n-C8:0CoA) <-> FADH2 + Trans-Oct-2-enoyl-CoA  (cytosol)
   Genes: PP_1893

6. 3 hydroxyacyl CoA dehydratase 3 hydroxyoctanoyl CoA, EC 4.2.1.17
   (S)-3-Hydroxyoctanoyl-CoA <-> H2O + Trans-Oct-2-enoyl-CoA  (cytosol)
   Genes: PP_2136 or PP_2217

7. acyl CoA dehydrogenase decanoyl CoA, EC 1.3.99.3
   Decanoyl-CoA (n-C10:0CoA) + FAD <-> Trans-Dec-2-enoyl-CoA + FADH2  (cytosol)
   Genes: PP_1893

8. 3 hydroxyacyl CoA dehydratase 3 hydroxydecanoyl CoA, EC 4.2.1.17
   (S)-3-Hydroxydecanoyl-CoA <-> Trans-Dec-2-enoyl-CoA + H2O  (cytosol)
   Genes: PP_2136 or PP_2217

9. acyl CoA dehydrogenase dodecanoyl CoA, EC 1.3.99.3
   Dodecanoyl-CoA (n-C12:0CoA) + FAD <-> Trans-Dodec-2-enoyl-CoA + FADH2  (cytosol)
   Genes: PP_1893

10. 3 hydroxyacyl CoA dehydratase 3 hydroxydodecanoyl CoA, EC 4.2.1.17
   (S)-3-Hydroxydodecanoyl-CoA <-> Trans-Dodec-2-enoyl-CoA + H2O  (cytosol)
   Genes: PP_2217 or PP_2136

11. acyl CoA dehydrogenase tetradecanoyl CoA, EC 1.3.99.3
   FAD + Tetradecanoyl-CoA (n-C14:0CoA) <-> FADH2 + Trans-Tetradec-2-enoyl-CoA  (cytosol)
   Genes: PP_1893

12. 3 hydroxyacyl CoA dehydratase 3 hydroxytetradecanoyl CoA, EC 4.2.1.17
   (S)-3-Hydroxytetradecanoyl-CoA <-> H2O + Trans-Tetradec-2-enoyl-CoA  (cytosol)
   Genes: PP_2217 or PP_2136

13. acyl CoA dehydrogenase octadecanoyl CoA, EC 1.3.99.3
   FAD + Stearoyl-CoA (n-C18:0CoA) <-> FADH2 + Trans-Octadec-2-enoyl-CoA  (cytosol)
   Genes: PP_1893 or PP_0368

14. 3 hydroxyacyl CoA dehydratase 3 hydroxyoctadecanoyl CoA, EC 4.2.1.17
   (S)-3-Hydroxyoctadecanoyl-CoA <-> H2O + Trans-Octadec-2-enoyl-CoA  (cytosol)
   Genes: PP_2136 or PP_2217

15. 3 hydroxyacyl CoA dehydratase 3 hydroxyhexadecanoyl CoA, EC 4.2.1.17
   (S)-3-Hydroxyhexadecanoyl-CoA <-> H2O + Trans-Hexadec-2-enoyl-CoA  (cytosol)
   Genes: PP_2217 or PP_2136

16. acyl CoA dehydrogenase hexadecanoyl CoA, EC 1.3.99.3
   FAD + Palmitoyl-CoA (n-C16:0CoA) <-> FADH2 + Trans-Hexadec-2-enoyl-CoA  (cytosol)
   Genes: PP_1893 or PP_0368

17. 3 hydroxyacyl CoA dehydrogenase 3 oxohexanoyl CoA, EC 1.1.1.35
   (S)-3-Hydroxyhexanoyl-CoA + NAD+ -> 3-Oxohexanoyl-CoA + H+ + NADH  (cytosol)
   Genes: PP_2136 or PP_2214

18. 3 hydroxyacyl CoA dehydrogenase 3 oxooctanoyl CoA, EC 1.1.1.35
   (S)-3-Hydroxyoctanoyl-CoA + NAD+ -> 3-Oxooctanoyl-CoA + H+ + NADH  (cytosol)
   Genes: PP_2136 or PP_2214

19. 3 hydroxyacyl CoA dehydrogenase 3 oxodecanoyl CoA, EC 1.1.1.35
   (S)-3-Hydroxydecanoyl-CoA + NAD+ -> 3-Oxodecanoyl-CoA + H+ + NADH  (cytosol)
   Genes: PP_2136 or PP_2214

20. 3 hydroxyacyl CoA dehydrogenase 3 oxododecanoyl CoA, EC 1.1.1.35
   (S)-3-Hydroxydodecanoyl-CoA + NAD+ -> 3-Oxododecanoyl-CoA + H+ + NADH  (cytosol)
   Genes: PP_2136 or PP_2214

21. 3 hydroxyacyl CoA dehydrogenase 3 oxotetradecanoyl CoA, EC 1.1.1.35
   (S)-3-Hydroxytetradecanoyl-CoA + NAD+ -> 3-Oxotetradecanoyl-CoA + H+ + NADH  (cytosol)
   Genes: PP_2136 or PP_2214

22. 3 hydroxyacyl CoA dehydrogenase 3 oxohexadecanoyl CoA, EC 1.1.1.35
   (S)-3-Hydroxyhexadecanoyl-CoA + NAD+ -> 3-Oxohexadecanoyl-CoA + H+ + NADH  (cytosol)
   Genes: PP_2136 or PP_2214

23. 3 hydroxyacyl CoA dehydrogenase 3 oxooctadecanoyl CoA, EC 1.1.1.35
   (S)-3-Hydroxyoctadecanoyl-CoA + NAD+ -> 3-Oxooctadecanoyl-CoA + H+ + NADH  (cytosol)
   Genes: PP_2136 or PP_2217

24. 3 ketoacyl CoA thiolase, EC 2.3.1.16
   3-Oxooctadecanoyl-CoA + CoA -> Acetyl-CoA + Palmitoyl-CoA (n-C16:0CoA)  (cytosol)
   Genes: PP_2137

25. acetyl CoA C acetyltransferase, EC 2.3.1.9
   2 Acetyl-CoA <-> Acetoacetyl-CoA + CoA  (cytosol)
   Genes: PP_2051 or PP_3754 or 12633_01754 or 12633_04654

26. 3 ketoacyl CoA thiolase, EC 2.3.1.16
   Acetoacetyl-CoA + CoA -> 2 Acetyl-CoA  (cytosol)
   Genes: PP_2137

27. acetyl CoA carboxylase, EC 6.4.1.2
   Acetyl-CoA + ATP + Bicarbonate -> ADP + H+ + Malonyl CoA + Phosphate  (cytosol)
   Genes: (PP_1607 and PP_0559 and PP_0558 and PP_1996) or 12633_01178 or 12633_03665 or 12633_00640 or 12633_00639

28. Malonyl CoA ACP transacylase, EC 2.3.1.39
   Acyl carrier protein + Malonyl CoA <-> CoA + Malonyl-[acyl-carrier protein]  (cytosol)
   Genes: PP_1915 and PP_1913

29. beta ketoacyl ACP synthase, EC 2.3.1.41
   Acetyl-ACP + H+ + Malonyl-[acyl-carrier protein] -> Acyl carrier protein + Acetoacetyl-ACP + CO2  (cytosol)
   Genes: PP_4175

30. Acetyl CoA ACP transacylase, EC 2.3.1.38
   Acyl carrier protein + Acetyl-CoA <-> Acetyl-ACP + CoA  (cytosol)
   Genes: PP_1915 and PP_4175

31. beta ketoacyl ACP synthase 2, EC 2.3.1.180
   Acetyl-CoA + H+ + Malonyl-[acyl-carrier protein] -> Acetoacetyl-ACP + CO2 + CoA  (cytosol)
   Genes: PP_4379 or PP_4545

32. Malonyl ACP decarboxylase, EC 2.3.1, 4.1.1.87
   H+ + Malonyl-[acyl-carrier protein] -> Acetyl-ACP + CO2  (cytosol)
   Genes: PP_4175

33. Acetyl-CoA:oxalate CoA-transferase
   Acetyl-CoA + Oxalate -> Acetate + Oxalyl-CoA  (cytosol)
   Genes: 12633_02083

34. 3-hydroxyacyl-CoA dehydrogenase (acetoacetyl-CoA), EC 1.1.1.35
   Acetoacetyl-CoA + H+ + NADH <-> (S)-3-Hydroxybutanoyl-CoA + NAD+  (cytosol)
   Genes: fadB or fadJ

35. 3 hydroxyacyl CoA dehydrogenase acetoacetyl CoA, EC 1.1.1.35
   (S)-3-Hydroxybutanoyl-CoA + NAD+ -> Acetoacetyl-CoA + H+ + NADH  (cytosol)
   Genes: PP_2136 or PP_2214 or PP_3755

36. hexadecenoyl coa cis trans isomerization, EC 5.3.3.8
   Hexadecenoyl-CoA (n-C16:1CoA) -> Trans-Hexadec-2-enoyl-CoA  (cytosol)
   Genes: PP_2136
   MetaNetX MNXR96941

37. Octadecenoyl coa cis trans isomerization, EC 5.3.3.8
   Octadecenoyl-CoA (n-C18:1CoA) -> Trans-Octadec-2-enoyl-CoA  (cytosol)
   Genes: PP_2136
   MetaNetX MNXR96942

38. tetradecenoyl coa cis trans isomerization, EC 5.3.3.8
   Tetradecenoyl-CoA (n-C14:1CoA) -> Trans-Tetradec-2-enoyl-CoA  (cytosol)
   Genes: PP_2136
   MetaNetX MNXR96940

39. 3 hydroxyacyl CoA dehydratase 3 hydroxypentanoyl CoA, EC 4.2.1.17
   3-Hydroxypentoyl-CoA <-> H2O + Pent-2-enoyl-CoA  (cytosol)
   Genes: PP_2136 or PP_2217
   MetaNetX MNXR105198

Subsystem: Membrane Lipid Metabolism